EMBL GEMs Vibrio alginolyticus RM 24 2, a genome-scale metabolic model of Vibrio alginolyticus RM 24 2: subsystems with one or two reactions
The model file names no subsystems; reactions are grouped by the subsystem or pathway that their identifiers have in BiGG, VMH, KEGG or MetaCyc, so a group may be only a fragment of its pathway.

Fatty Acid Degradation
1. Acyl-CoA dehydrogenase (hexanoyl-CoA) (ACOAD2), EC 1.3.1.44
   H+ + Trans-Hex-2-enoyl-CoA + NADH => Hexanoyl-CoA (n-C6:0CoA) + NAD+  (cytosol)
   Genes: WP_053310954.1

Vitamins and Cofactor Biosynthesis
1. Acyl Carrier Protein Synthase (ACPS), EC 3.6.1.-
   CoA + H2O => 2 H+ + Pantetheine 4'-phosphate + Adenosine 3',5'-bisphosphate  (cytosol)
   Genes: WP_053312302.1

Propanoate metabolism
1. Acetyl-CoA synthase (propionate) (ACS2), EC 6.2.1.17
   ATP + CoA + Propionate (n-C3:0) => AMP + Propanoyl-CoA + Diphosphate  (cytosol)
   Genes: WP_053309860.1 or WP_053310490.1

Thiamine metabolism
1. 4 amino 5 hydroxymethyl 2 methylpyrimidine synthetase (AHMMPS)
   5-amino-1-(5-phospho-D-ribosyl)imidazole + 2 H+ => 4-Amino-5-hydroxymethyl-2-methylpyrimidine + Glycolaldehyde + Phosphate  (cytosol)
2. Thiaminase (TMN), EC 3.5.99.2
   H2O + Thiamin => 4-Amino-5-hydroxymethyl-2-methylpyrimidine + 4-Methyl-5-(2-hydroxyethyl)-thiazole + H+  (cytosol)

IMP Biosynthesis
1. Phosphoribosylaminoimidazole carboxylase (AIRCr), EC 4.1.1.21
   5-amino-1-(5-phospho-D-ribosyl)imidazole + CO2 <=> 5-amino-1-(5-phospho-D-ribosyl)imidazole-4-carboxylate + H+  (cytosol)
   Genes: WP_053312201.1 and WP_053312202.1

Starch metabolism
1. Amylose hydrolysis by alpha-1,4-amylase (AMYLe)
   199 H2O + Amylose (n=300 repeat units, alpha-1,4-glc) => 100 D-Glucose + 100 Maltose  (extracellular space)
   Genes: WP_053311076.1

ARG transport
1. Arginine/ornithine antiporter (ARGORNt7)
   Ornithine [cytosol] + L-Arginine [extracellular space] <=> L-Arginine [cytosol] + Ornithine [extracellular space]
   Genes: WP_053308764.1

Glycine, serine and threonine metabolism
1. Betaine-aldehyde dehydrogenase (BETALDHx), EC 1.2.1.8
   Betaine aldehyde + H2O + NAD+ => Glycine betaine + 2 H+ + NADH  (cytosol)
   Genes: WP_053310508.1

Alternate Carbon and Nitrogen source, Amines and Polyamines Metabolism
1. Betaine-aldehyde dehydrogenase (BETALDHy), EC 1.2.1.8
   Betaine aldehyde + H2O + NADP+ => Glycine betaine + 2 H+ + NADPH  (cytosol)
   Genes: WP_053310508.1

Cellulose Metabolism
1. Cellobiose phosphorylase (CEPA), EC 2.4.1.20
   Phosphate + Cellobiose <=> D-Glucose 1-phosphate + D-Glucose  (cytosol)
   Genes: WP_053311295.1

Other Amino Acid Metabolism
1. Choline dehydrogenase (CHOLD), EC 1.1.1.1
   Choline + NAD+ => Betaine aldehyde + H+ + NADH  (cytosol)
   Genes: WP_053310507.1 or WP_053311769.1 or WP_053312082.1

Nucleotide Metabolism
1. CMP deaminase (CMPDAi), EC 3.5.4.12
   CMP + H+ + H2O => Ammonium + UMP  (cytosol)
   Genes: WP_053310474.1
2. 5-Methylcytosine aminohydrolase (MCSNAH), EC 3.5.4.1
   H+ + H2O + 5-Methylcytosine <=> Ammonium + Thymine  (cytosol)
   Genes: WP_053310347.1

Nucleotides
1. Adenylate kinase (CPK1)
   CMP + CTP <=> 2 CDP  (cytosol)
   Genes: WP_053310240.1
2. Adenylate kinase (CYTK2_1)
   CTP + DCMP <=> CDP + DCDP  (cytosol)
   Genes: WP_053310240.1

Pyrimidine metabolism
1. DCMP deaminase (DCMPDA), EC 3.5.4.12
   DCMP + H+ + H2O <=> DUMP + Ammonium  (cytosol)
   Genes: WP_053310474.1

Riboflavin metabolism
1. GTP cyclohydrolase II (GTPCII)
   GTP + 3 H2O => Formate + 2 H+ + Diphosphate + 2 5 Diamino 6 hydroxy 4 5 phosphoribosylamino pyrimidine  (cytosol)
   Genes: WP_053310911.1 or WP_053312328.1
2. Diaminohydroxyphosphoribosylaminopyrimidine deaminase (DHPPDA)
   H+ + H2O + 2 5 Diamino 6 hydroxy 4 5 phosphoribosylamino pyrimidine => 5-Amino-6-(5'-phosphoribosylamino)uracil + Ammonium  (cytosol)

Tetrahydrobiopterin
1. 6,7-dihydropteridine reductase (DHPR), EC 1.5.1.34
   H+ + NADH + 6,7-Dihydrobiopterin => NAD+ + Tetrahydrobiopterin  (cytosol)
   Genes: WP_053309882.1

Fatty acid activation
1. Fatty acid  CoA ligase  hexadecanoate (FACOAL160), EC 6.2.1.3
   ATP + CoA + Hexadecanoate (n-C16:0) => AMP + Palmitoyl-CoA (n-C16:0CoA) + Diphosphate  (cytosol)
   Genes: WP_053310711.1 or WP_053310829.1

Wood Ljungadhl Pathway
1. Formate Dehydrogenase(Ferredoxin dependent) (FDH7)
   CO2 + H+ + Ferredoxin (reduced form 4:2) => Formate + Ferredoxin (oxidized form 4:2)  (cytosol)
   Genes: WP_053311614.1

Phosphate and sulfur
1. FmnRD dependent monooxygenase  methanesulfonate (FDMO_1)
   Methanesulfonate + O2 + Flavin mononucleotide reduced => Formaldehyde + FMN + H+ + H2O + Sulfite  (cytosol)
2. Sulfite reductase  NADPH2 (SULR_1), EC 1.8.1.2
   4 H+ + 3 NADPH + Sulfite => 3 H2O + Hydrogen sulfide + 3 NADP+  (cytosol)
   Genes: WP_053308867.1

Iron uptake and metabolism
1. Flavodoxin reductase (NADPH) (FLDR2)
   2 Flavodoxin semi oxidized + NADPH => 2 Flavodoxin reduced + H+ + NADP+  (cytosol)
   Genes: (WP_053311330.1 and WP_053312162.1) or (WP_053311831.1 and WP_053312162.1)

Membrane bioenergetics
1. FMN reductase  NADPH dependent (FMNRy)
   FMN + H+ + NADPH => NADP+ + Flavin mononucleotide reduced  (cytosol)
   Genes: WP_053310432.1

Central Metabolism
1. Glycerol-3-phosphate dehydrogenase (FAD) (G3PD), EC 1.1.99.5
   FAD + Glycerol 3-phosphate => Dihydroxyacetone phosphate + FADH2  (cytosol)
   Genes: WP_053310555.1
2. Inositol 2-dehydrogenase (INS2D), EC 1.1.1.18
   Myo-Inositol + NAD+ => H+ + NADH + 2-Inosose  (cytosol)
   Genes: WP_053308989.1

Carbohydrates and related molecules
1. Glyoxalate carboligase (GLXCBL), EC 4.1.1.47
   2 Glyoxylate + H+ => CO2 + 2 Hydroxy 3 oxopropanoate  (cytosol)
2. 2 hydroxy 3 oxopropionate reductase  NAD (HOXPRx), EC 1.1.1, 1.1.1.60
   (R)-Glycerate + NAD+ <=> H+ + NADH + 2 Hydroxy 3 oxopropanoate  (cytosol)
   Genes: WP_053308941.1

Glycogen Metabolism
1. Glycogen hydrolysis by samylases (GLYCOe)
   1124 H2O + Glycogen (n=1500 repeat units) (glc alpha 1,4/6 glc) => 750 D-Glucose + 375 Maltose  (extracellular space)
   Genes: WP_053311076.1

Glyoxylate and dicarboxylate metabolism
1. Glycolate oxidase (GLYCTO1), EC 1.1.3.15
   Glycolate + O2 => Glyoxylate + Hydrogen peroxide  (cytosol)
   Genes: WP_053309343.1

Calvin cycle/Pentose phosphate pathway
1. Glyoxalase I; Ni-dependent (GLYOX_1), EC 4.4.1.5
   (R)-S-Lactoylglutathione <=> Reduced glutathione + Methylglyoxal  (cytosol)
   Genes: WP_053310220.1

Putative Transporters
1. 3-hydroxycinnamic acid transport via proton symport, reversible (HCINNMt2r)
   3-hydroxycinnamic acid [extracellular space] + H+ [extracellular space] <=> 3-hydroxycinnamic acid [cytosol] + H+ [cytosol]
2. 3-phenylpropionate transport via proton symport, reversible (PPPNt2r)
   H+ [extracellular space] + Phenylpropanoate [extracellular space] <=> H+ [cytosol] + Phenylpropanoate [cytosol]
   Genes: WP_053309641.1

Butanoate metabolism
1. HCO3 equilibration reaction (HCO3E), EC 4.2.1.1
   CO2 + H2O <=> H+ + Bicarbonate  (cytosol)
   Genes: WP_053311320.1 (can also be spontaneous)

Channel-type facilitator
1. Potassium transport out via proton antiport (Kt3r)
   Potassium [cytosol] + H+ [extracellular space] => H+ [cytosol] + Potassium [extracellular space]
   Genes: WP_009699163.1 or WP_053310604.1 or WP_053310605.1 or WP_053310607.1 or WP_053310690.1

Laminarine Metabolism
1. Laminarinase (extracellular) (LMNe)
   14 H2O + Laminarin (n=30 repeat units, beta -1,3 glc) => 15 Laminaribiose  (extracellular space)
   Genes: WP_080996467.1

Starch and sucrose metabolism
1. Alpha glucosidase (MALT), EC 3.2.1.20
   H2O + Maltose => 2 D-Glucose  (cytosol)
   Genes: WP_053310144.1

Polyprenyl Metabolism
1. 2C-methyl-D-erythritol 2,4 cyclodiphosphate dehydratase (MECDPDH)
   2-C-methyl-D-erythritol 2,4-cyclodiphosphate + H+ => 1-hydroxy-2-methyl-2-(E)-butenyl 4-diphosphate + H2O  (cytosol)
   Genes: WP_053310396.1

Inositol phosphate metabolism
1. Myo Inositol 1 phosphate synthase (MI1PS), EC 5.5.1.4
   D-Glucose 6-phosphate => 1D-myo-Inositol 1-phosphate  (cytosol)

Biomass and maintenance functions
1. Nucleoside-triphosphatase (ATP) (NTP1), EC 3.6.4.9
   ATP + H2O => ADP + H+ + Phosphate  (cytosol)
   Genes: WP_053309824.1 or WP_053310403.1 or WP_053311270.1
2. ATP maintenance requirement (ATPM), EC 3.6.1.15, 3.6.1.3, 3.6.1.5
   ATP + H2O => ADP + H+ + Phosphate  (cytosol)
   Genes: none (spontaneous)

Nitrite metabolism
1. NTRARz
   Nitrate + Reduced thioredoxin => H2O + Nitrite + Oxidized thioredoxin  (cytosol)
   Genes: WP_053310420.1

Aromatic Acid Breakdown
1. Phenylacetic acid transport via outer membrane porin (PACt1)
   Phenylacetic acid [extracellular space] <=> Phenylacetic acid [periplasm]
   Genes: WP_053310066.1 or WP_053310595.1 or WP_053310857.1

Homogentisate Pathway
1. L-Phenylalanine,tetrahydrobiopterin:oxygen oxidoreductase (4-hydroxylating) Phenylalanine, tyrosine and tryptophan biosynthesis EC:1.14.16.1 (PHETHPTOX)
   O2 + L-Phenylalanine + Tetrahydrobiopterin => H2O + L-Tyrosine + 6,7-Dihydrobiopterin  (cytosol)
   Genes: WP_053310491.1

ATP-driven transport
1. Raffinose transport via ABC system (import) (RAFFabc)
   ATP [cytosol] + H2O [cytosol] + Raffinose [extracellular space] => ADP [cytosol] + H+ [cytosol] + Phosphate [cytosol] + Raffinose [cytosol]

Galactose metabolism
1. Raffinose galactohydrolase (RAFGH), EC 3.2.1.22
   H2O + Raffinose => D-Galactose + Sucrose  (cytosol)
   Genes: WP_053308920.1

Raffinose Metabolism
1. Raffinose hydrolyzing enzyme (RAFH), EC 3.2.1.26
   H2O + Raffinose => D-Fructose + Melibiose  (cytosol)
   Genes: WP_053312339.1

Alanine, aspartate and glutamate metabolism
1. Serine-pyruvate aminotransferase (SPTc), EC 2.6.1.51
   Pyruvate + L-Serine <=> L-Alanine + Hydroxypyruvate  (cytosol)

Oxidoreduction of electron transfer metabolites
1. Succinyl-coA reductase (NADPH) (SSCOARy), EC 1.2.1.76
   H+ + NADPH + Succinyl-CoA <=> CoA + NADP+ + Succinic semialdehyde  (cytosol)

SUCC transport
1. Succinate transport via ABC system (SUCCabc)
   ATP [cytosol] + H2O [cytosol] + Succinate [extracellular space] => ADP [cytosol] + H+ [cytosol] + Phosphate [cytosol] + Succinate [cytosol]
   Genes: WP_053310136.1

FUM transport
1. Succinate:fumarate antiporter (SUCFUMt)
   Succinate [cytosol] + Fumarate [extracellular space] <=> Fumarate [cytosol] + Succinate [extracellular space]
   Genes: WP_053310466.1 or WP_053310667.1

Sulfur metabolism
1. Sulfite reductase (NADPH2) (SULRi), EC 1.8.1.2
   5 H+ + 3 NADPH + Sulfite => 3 H2O + Hydrogen sulfide + 3 NADP+  (cytosol)
   Genes: WP_053311200.1 and WP_080996384.1

Cofactor and Prosthetic Group Metabolism
1. Hydrogen peroxide reductase (thioredoxin) (THIORDXi), EC 1.11.1.16
   Hydrogen peroxide + Reduced thioredoxin => 2 H2O + Oxidized thioredoxin  (cytosol)
   Genes: (WP_053311886.1 and WP_053312213.1) or (WP_053311886.1 and WP_080996346.1)

Nucleotide interconversion
1. TMDSf, EC 2.1.1.45
   DUMP + Reduced FMN + 5,10-Methylenetetrahydrofolate => DTMP + FMN + 5,6,7,8-Tetrahydrofolate  (cytosol)

Tryptophan metabolism
1. Tryptophan transaminase (TRPTA), EC 2.6.1.27
   2-Oxoglutarate + L-Tryptophan <=> L-Glutamate + Indolepyruvate  (cytosol)
   Genes: WP_053309746.1 or WP_053311720.1